Pathway: Sulfur cycle - Christiangramia forsetii
KEGG pathway gfo01320
Organism: Christiangramia forsetii (Prokaryotes > Bacteria > Bacteroidota > Christiangramia)
Derived from the reference map by orthology, which does not show that the pathway is active here.
Class: Pathway map

Sulfur is one of the six most common chemical elements CHNOPS that constitute living organisms. This map shows a biogeochemical cycle of sulfur compounds and how different microorganisms are responsible for chemical transformations under different environments including atmospheric, hydrospheric and lithospheric environments. Details of chemical reactions and responsible enzymes are shown in map00920 for Sulfur metabolism. Here chemical transformations are represented by KEGG modules, including sulfur reduction from elemental sulfur to hydrogen sulfide by sulfur-reducing bacteria and archaea, sulfide oxidation from hydrogen sulfide to elemental sulfur by sulfur-oxidizing phototrophs, sulfur oxidataion from thiosulfate to sulfate by sulfur-oxidizing chemotrophs, dissimilatory sulfate reduction by sulfate-reducing bacteria and archaea, and assimilatory sulfate reduction by both prokaryotes and eukaryotes excluding animals.

Assimilatory sulfate reduction, sulfate => H2S (module M00176, partly present):
Step 1: Sulfate => Adenylyl sulfate. ATP + Sulfate <=> Diphosphate + Adenylyl sulfate (R00529, EC 2.7.7.4). Catalysed by sulfate adenylyltransferase subunit 1: cysN (GFO_0325); sulfate adenylyltransferase subunit 2: cysD (GFO_0324).
Step 2: Adenylyl sulfate => 3'-Phosphoadenylyl sulfate. Reaction R00509. No gene is listed for this step.
Step 3: 3'-Phosphoadenylyl sulfate => Sulfite. Thioredoxin + 3'-Phosphoadenylyl sulfate <=> Thioredoxin disulfide + Sulfite + Adenosine 3',5'-bisphosphate (R02021, EC 1.8.4.8). Catalysed by phosphoadenosine phosphosulfate reductase: cysH (GFO_0323).
Step 4: Sulfite => Hydrogen sulfide. Hydrogen sulfide + 6 Oxidized ferredoxin + 3 H2O <=> Sulfite + 6 Reduced ferredoxin + 6 H+ (R00859, EC 1.8.7.1). Catalysed by sulfite reductase (ferredoxin): sir (GFO_0327).

Further reactions:
- Thiosulfate => Tetrathionate. 2 Thiosulfate + 2 Ferricytochrome c <=> Tetrathionate + 2 Ferrocytochrome c (R00029, EC 1.8.2.2). Catalysed by thiosulfate dehydrogenase: GFO_1284.
- Thiosulfate => Sulfate. Thiosulfate + 5 H2O + 8 Ferricytochrome c <=> 2 Sulfate + 8 Ferrocytochrome c + 10 H+ (R10151). Catalysed by S-sulfosulfanyl-L-cysteine sulfohydrolase: ushA (GFO_1276), GFO_1279.

Other genes on the map:
- GFO_3158: thiosulfate dehydrogenase (quinone) large subunit [K16937; EC 1.8.5.2]
